One subsystem of Eggerthella_lenta_ATCC_25559 (turnbaughlab/2022_Elenta_metabolicReconstructions), a genome-scale metabolic model of Eggerthella lenta: 14 reactions and 10 genes.

1. isochorismate synthase, EC 5.4.4.2
   chorismate <=> Isochorismate  (cytosol)
   Genes: (Eggerthella_lenta_ATCC25559.CDS.1208_CDS or Eggerthella_lenta_ATCC25559.CDS.1208) or (Eggerthella_lenta_ATCC25559.CDS.1208_CDS or Eggerthella_lenta_ATCC25559.CDS.1208) or (Eggerthella_lenta_ATCC25559.CDS.1208 or Eggerthella_lenta_ATCC25559.CDS.1208_CDS)

2. 2 succinyl 6 hydroxy 2 4 cyclohexadiene 1 carboxylate synthase
   2-Oxoglutarate + H+ + Isochorismate <=> 2-Succinyl-6-hydroxy-2,4-cyclohexadiene-1-carboxylate + CO2 + pyruvate  (cytosol)

3. O-succinylbenzoate-CoA synthase, EC 4.2.1.113
   2-Succinyl-6-hydroxy-2,4-cyclohexadiene-1-carboxylate => H2O + o-Succinylbenzoate  (cytosol)

4. o-succinylbenzoate-CoA ligase, EC 6.2.1.26
   ATP + CoA + o-Succinylbenzoate => AMP + Diphosphate + O-Succinylbenzoyl-CoA  (cytosol)
   Genes: Eggerthella_lenta_ATCC25559.CDS.3289 or Eggerthella_lenta_ATCC25559.CDS.3289_CDS

5. 1,4-dihydroxy-2-naphthoyl-CoA synthase
   H+ + O-Succinylbenzoyl-CoA => 1,4-Dihydroxy-2-naphthoyl-CoA + H2O  (cytosol)
   Genes: Eggerthella_lenta_ATCC25559.CDS.3290_CDS or Eggerthella_lenta_ATCC25559.CDS.3290

6. 1,4-dihydroxy-2-naphthoyl-CoA hydrolase
   1,4-Dihydroxy-2-naphthoyl-CoA + H2O => CoA + 1,4-Dihydroxy-2-naphthoate + H+  (cytosol)

7. 1,4-dihydroxy-2-naphthoate octaprenyltransferase
   1,4-Dihydroxy-2-naphthoate + all-trans-Octaprenyl diphosphate => 2-Demethylmenaquinone 8 + CO2 + H+ + Diphosphate  (cytosol)

8. S-adenosylmethione:2-demthylmenaquinone methyltransferase (menaquinone 8)
   2-Demethylmenaquinone 8 + S-Adenosyl-L-methionine <=> S-Adenosyl-L-homocysteine + H+ + Menaquinone 8  (cytosol)

9. S-adenosylmethione,2-demthylmenaquinone methyltransferase (menaquinone 7)
   S-Adenosyl-L-homocysteine + Menaquinol 7 + NADP+ => 2-Demethylmenaquinone 7 + S-Adenosyl-L-methionine + NADPH  (cytosol)

10. 1,4-dihydroxy-2-naphthoate polyprenyltransferase
   2-Demethylmenaquinone 7 + CO2 + NADH + Diphosphate => 1,4-Dihydroxy-2-naphthoate + all-trans-Heptaprenyl diphosphate + NAD+  (cytosol)

11. 1,4-dihydroxy-2-naphthoate octaprenyltransferase, EC 2.5.1.74
   1,4-Dihydroxy-2-naphthoate + H+ + all-trans-Octaprenyl diphosphate => 2-Demethylmenaquinol 8 + CO2 + Diphosphate  (cytosol)

12. naphthoate synthase, EC 4.1.3.36
   O-Succinylbenzoyl-CoA => CoA + 1,4-Dihydroxy-2-naphthoate  (cytosol)
   Genes: Eggerthella_lenta_ATCC25559.CDS.3290 or Eggerthella_lenta_ATCC25559.CDS.3290_CDS

13. 2-succinyl-5-enolpyruvyl-6-hydroxy-3-cyclohexene-1-carboxylic-acid synthase
   2-Oxoglutarate + H+ + Isochorismate => 2-Succinyl-5-enolpyruvyl-6-hydroxy-3-cyclohexene-1-carboxylate + CO2  (cytosol)
   Genes: Eggerthella_lenta_ATCC25559.CDS.1207 or Eggerthella_lenta_ATCC25559.CDS.1207_CDS

14. 2-succinyl-6-hydroxy-2,4-cyclohexadiene-1-carboxylate synthase, EC 4.2.99.20
   2-Succinyl-5-enolpyruvyl-6-hydroxy-3-cyclohexene-1-carboxylate => 2-Succinyl-6-hydroxy-2,4-cyclohexadiene-1-carboxylate + pyruvate  (cytosol)
   Genes: Eggerthella_lenta_ATCC25559.CDS.1206_CDS or Eggerthella_lenta_ATCC25559.CDS.1206

Genes: Eggerthella_lenta_ATCC25559.CDS.3290_CDS, Eggerthella_lenta_ATCC25559.CDS.3290, Eggerthella_lenta_ATCC25559.CDS.1208_CDS, Eggerthella_lenta_ATCC25559.CDS.1208, Eggerthella_lenta_ATCC25559.CDS.1207, Eggerthella_lenta_ATCC25559.CDS.1207_CDS, Eggerthella_lenta_ATCC25559.CDS.1206_CDS, Eggerthella_lenta_ATCC25559.CDS.1206, Eggerthella_lenta_ATCC25559.CDS.3289, Eggerthella_lenta_ATCC25559.CDS.3289_CDS

Subsystem: Ubiquinone and other terpenoid-quinone biosynthesis